A KEGG organism pathway
Organism: Rickettsia prowazekii Breinl (Prokaryotes > Bacteria > Alphaproteobacteria > Rickettsia)
Projected from a reference pathway through KEGG orthologs, so not all of it need apply to this organism.

Genes:
H375_1090: polyribonucleotide nucleotidyltransferase [K00962; EC 2.7.7.8]
H375_6160: poly(A) polymerase [K00970; EC 2.7.7.19]
H375_890: transcription termination factor Rho [K03628]
H375_4380: molecular chaperone DnaK [K04043]
H375_9050: chaperonin GroEL [K04077; EC 5.6.1.7]
H375_3610: ribonuclease E [K08300; EC 3.1.26.12]
H375_3820: putative (di)nucleoside polyphosphate hydrolase [K08311; EC 3.6.1.-]
H375_1680: ribonuclease J [K12574; EC 3.1.-.-]

Name of this pathway: RNA degradation - Rickettsia prowazekii Breinl
KEGG pathway rpl03018
Class: Genetic Information Processing > Folding, sorting and degradation
